Oxidative phosphorylation in Saccharomyces cerevisiae S288C
Subsystem of The Consensus Genome-Scale Metabolic Model of Yeast (hongzhonglu/digital_cell_course), a genome-scale metabolic model of Saccharomyces cerevisiae S288C. It holds 9 reactions and 53 genes.

1. ATP synthase, EC 3.6.3.14
   ADP [mitochondrion] + 3 H+ [cytoplasm] + phosphate [mitochondrion] -> ATP [mitochondrion] + 2 H+ [mitochondrion] + H2O [mitochondrion]
   Genes: ATP8 [Q0080] and ATP6 [Q0085] and OLI1 [Q0130] and ATP1 [YBL099W] and ATP3 [YBR039W] and ATP16 [YDL004W] and ATP5 [YDR298C] and ATP17 [YDR377W] and ATP2 [YJR121W] and ATP7 [YKL016C] and ATP14 [YLR295C] and ATP18 [YML081C-A] and ATP4 [YPL078C] and ATP15 [YPL271W] and TIM11 [YDR322C-A] and ATP20 [YPR020W] and ATP19 [YOL077W-A]
   Evidence: PMID 6223276, 10576729

2. inorganic diphosphatase, EC 3.6.1.1
   diphosphate + H2O -> H+ + 2 phosphate  (cytoplasm)
   Genes: IPP1 [YBR011C]
   Evidence: PMID 8224193

3. NADH dehydrogenase, cytosolic/mitochondrial, EC 1.6.5.9
   H+ [cytoplasm] + NADH [cytoplasm] + ubiquinone-6 [mitochondrion] -> NAD [cytoplasm] + ubiquinol-6 [mitochondrion]
   Genes: NDE2 [YDL085W] or NDE1 [YMR145C]
   Evidence: PMID 9733747

4. NADH:ubiquinone oxidoreductase, EC 1.6.5.9
   H+ + NADH + ubiquinone-6 -> NAD + ubiquinol-6  (mitochondrion)
   Genes: NDI1 [YML120C]

5. polyphosphate polymerase, c, EC 2.7.4.1
   2 ATP [cytoplasm] + H2O [cytoplasm] -> 2 ADP [cytoplasm] + H+ [cytoplasm] + polyphosphate [vacuole]
   Genes: VTC4 [YJL012C]
   Note: Volatile esters and polyphosphate curation (PR #337)

6. ferrocytochrome-c:hydrogen-peroxide oxidoreductase, EC 1.11.1.5
   2 ferrocytochrome c + hydrogen peroxide -> 2 ferricytochrome c + 2 H2O  (mitochondrion)
   Genes: (CYC7 [YEL039C] and CCP1 [YKR066C]) or (CYC1 [YJR048W] and CCP1 [YKR066C])
   Note: MetaNetX ID curated (PR #220)

7. ubiquinol:ferricytochrome c reductase, EC 1.10.2.2
   2 ferricytochrome c [mitochondrion] + 1.266 H+ [mitochondrion] + ubiquinol-6 [mitochondrion] -> 2 ferrocytochrome c [mitochondrion] + 2.532 H+ [cytoplasm] + ubiquinone-6 [mitochondrion]
   Genes: (COB [Q0105] and COR1 [YBL045C] and QCR7 [YDR529C] and RIP1 [YEL024W] and CYC7 [YEL039C] and QCR6 [YFR033C] and QCR9 [YGR183C] and QCR10 [YHR001W-A] and QCR8 [YJL166W] and CYT1 [YOR065W] and QCR2 [YPR191W]) or (COB [Q0105] and COR1 [YBL045C] and QCR7 [YDR529C] and RIP1 [YEL024W] and QCR6 [YFR033C] and QCR9 [YGR183C] and QCR10 [YHR001W-A] and QCR8 [YJL166W] and CYC1 [YJR048W] and CYT1 [YOR065W] and QCR2 [YPR191W])

8. ferrocytochrome-c:oxygen oxidoreductase, EC 1.9.3.1
   ferrocytochrome c [mitochondrion] + 1.266 H+ [mitochondrion] + 0.25 oxygen [mitochondrion] -> ferricytochrome c [mitochondrion] + 0.633 H+ [cytoplasm] + 0.5 H2O [mitochondrion]
   Genes: (COX1 [Q0045] and COX2 [Q0250] and COX3 [Q0275] and COX9 [YDL067C] and CYC7 [YEL039C] and COX4 [YGL187C] and COX13 [YGL191W] and COX6 [YHR051W] and COX5B [YIL111W] and COX12 [YLR038C] and COX8 [YLR395C] and COX7 [YMR256C]) or (COX1 [Q0045] and COX2 [Q0250] and COX3 [Q0275] and COX9 [YDL067C] and CYC7 [YEL039C] and COX4 [YGL187C] and COX13 [YGL191W] and COX6 [YHR051W] and COX12 [YLR038C] and COX8 [YLR395C] and COX7 [YMR256C] and COX5A [YNL052W]) or (COX1 [Q0045] and COX2 [Q0250] and COX3 [Q0275] and COX9 [YDL067C] and COX4 [YGL187C] and COX13 [YGL191W] and COX6 [YHR051W] and COX5B [YIL111W] and CYC1 [YJR048W] and COX12 [YLR038C] and COX8 [YLR395C] and COX7 [YMR256C]) or (COX1 [Q0045] and COX2 [Q0250] and COX3 [Q0275] and COX9 [YDL067C] and COX4 [YGL187C] and COX13 [YGL191W] and COX6 [YHR051W] and CYC1 [YJR048W] and COX12 [YLR038C] and COX8 [YLR395C] and COX7 [YMR256C] and COX5A [YNL052W]) or (COX1 [Q0045] and COX2 [Q0250] and COX3 [Q0275] and COX9 [YDL067C] and COX23 [YHR116W] and COX20 [YDR231C] and COX18 [YGR062C] and COX16 [YJL003W] and COX11 [YPL132W] and COX19 [YLL018C-A])
   Evidence: PMID 21964735
   Note: MetaNetX ID curated (PR #220)

9. thiosulfate:ferricytochrome-c oxidoreductase, EC 1.8.2.2
   2 ferricytochrome c [mitochondrion] + 2 thiosulfate [cytoplasm] <-> 2 ferrocytochrome c [mitochondrion] + tetrathionate [cytoplasm]
   Note: added after the Biolog update (PR #149); R00029;tetrathionate_S Source | MetaNetX ID curated (PR #220) | KEGG ID curated (PR #220) | model.S(2597,3743) curated (PR #222) | model.S(2598,3743) curated (PR #222)

Genes: ATP8, ATP6, OLI1, ATP1, ATP3, ATP16, ATP5, ATP17, ATP2, ATP7, ATP14, ATP18, ATP4, ATP15, TIM11, ATP20, ATP19, CYC7, CCP1, CYC1, COX1, COX2, COX3, COX9, COX4, COX13, COX6, COX5B, COX12, COX8, COX7, COX5A, COX23, COX20, COX18, COX16, COX11, COX19, COB, COR1, QCR7, RIP1, QCR6, QCR9, QCR10, QCR8, CYT1, QCR2, IPP1, NDE2, NDE1, NDI1, VTC4